Carbon fixation in photosynthetic organisms in Clostridium sp. CAG:354_28_25
Subsystem of 1896989.0 (lanl/friendlyNets), a genome-scale metabolic model of Clostridium sp. CAG:354_28_25. It holds 3 reactions and 3 genes.
The model file names no subsystems; reactions are grouped by the subsystem or pathway that their identifiers have in BiGG, VMH, KEGG or MetaCyc, so a group may be only a fragment of its pathway.

reaction | equation | compartment | EC | gene rule | PMID
Sedoheptulose 1,7-bisphosphate D-glyceraldehyde-3-phosphate-lyase | Sedoheptulose 1,7-bisphosphate <-> D-Erythrose4-phosphate + Glycerone-phosphate | cytosol | 4.1.2.-, 4.1.2.13 | OKZ60189.1 | -
D-Fructose 6-phosphate:D-glyceraldehyde-3-phosphate glycolaldehyde transferase | D-fructose-6-phosphate + Glyceraldehyde3-phosphate <-> D-Xylulose5-phosphate + D-Erythrose4-phosphate | cytosol | 2.2.1.1 | OKZ60336.1 or OKZ60335.1 | -
D-fructose-6-phosphate D-erythrose-4-phosphate-lyase (adding phosphate, acetyl-phosphate-forming) | 6-O-phosphonato-beta-D-fructofuranose + Phosphate -> H2O + Acetylphosphate + D-Erythrose4-phosphate | cytosol | 4.1.2.22 | - | -

Genes: OKZ60189.1, OKZ60336.1, OKZ60335.1